Pyrimidine catabolism in Clostridium citroniae WAL-17108
Subsystem of AGORA 1.03 Clostridium citroniae WAL-17108, a genome-scale metabolic model of Clostridium citroniae WAL-17108. It holds 19 reactions and 27 genes.

reaction | equation | compartment | EC | gene rule | PMID
Cytosine Deaminase | cytosine + H2O + H+ → Ammonium + uracil | cytosol | 3.5.4.1 | g.27477.CDS.2037 | -
Pyrimidine-Nucleoside Phosphorylase (Uracil) | phosphate + Uridine ⇌ alpha-D-Ribose 1-phosphate + uracil | cytosol | 2.4.2.2, 2.4.2.3 | g.27477.CDS.935 or (g.27477.CDS.3177 or g.27477.CDS.3268 or g.27477.CDS.4841 or g.27477.CDS.1560 or g.27477.CDS.5478 or g.27477.CDS.3359) | -
pyrimidine nucleoside phosphorylase cytosine | cytosine + alpha-D-Ribose 1-phosphate ⇌ Cytidine + phosphate | cytosol | - | g.27477.CDS.935 | -
Cytidine Deaminase | Cytidine + H2O + H+ → Ammonium + Uridine | cytosol | 3.5.4.5 | (g.27477.CDS.5391 or g.27477.CDS.28) or g.27477.CDS.2472 | -
DCMP Deaminase | dCMP + H2O + H+ ⇌ dUMP + Ammonium | cytosol | 3.5.4.12 | g.27477.CDS.3445 or g.27477.CDS.5831 | -
5-Nucleotidase (dUMP) | dUMP + H2O → Deoxyuridine + phosphate | cytosol | 3.1.3.5, 3.1.3.89 | g.27477.CDS.2452 | -
dCTP aminohydrolase (dUMP-forming) | dCTP + 2 H2O → dUMP + Ammonium + Diphosphate | cytosol | - | g.27477.CDS.28 or g.27477.CDS.5391 | -
Dihydropyrimidinase (5, 6-Dihydrouracil) | 5,6-dihydrouracil + H2O → N-carbamoyl-beta-alaninate + H+ | cytosol | 3.5.2.2 | (g.27477.CDS.1406 or g.27477.CDS.312 or g.27477.CDS.3816 or g.27477.CDS.768) or (g.27477.CDS.2057 or g.27477.CDS.5983) | -
DUTP Diphosphatase | dUTP + H2O → dUMP + H+ + Diphosphate | cytosol | 3.6.1.-, 3.6.1.23, 3.6.1.9 | (g.27477.CDS.5407 or g.27477.CDS.533) or g.27477.CDS.1489 | -
5-Methylcytosine aminohydrolase | 5-Methylcytosine + H2O + H+ → Ammonium + Thymine | cytosol | - | g.27477.CDS.2037 | -
5, 6-Dihydrothymine:NAD+ Oxidoreductase | H+ + NADH + Thymine → 5,6-dihydrothymine + NAD+ | cytosol | 1.3.1.1 | g.27477.CDS.483 | -
Dihydropyrimidinase (Dihydrothymine) | 5,6-dihydrothymine + H2O → 3-Ureidoisobutyrate + H+ | cytosol | 3.5.2.2 | (g.27477.CDS.768 or g.27477.CDS.3816 or g.27477.CDS.312 or g.27477.CDS.1406) or (g.27477.CDS.5983 or g.27477.CDS.2057) | -
5-Nucleotidase (dCMP) | dCMP + H2O → Deoxycytidine + phosphate | cytosol | 3.1.3.5, 3.1.3.89 | g.27477.CDS.2452 | -
Deoxycytidine Deaminase | Deoxycytidine + H2O + H+ → Deoxyuridine + Ammonium | cytosol | 3.5.4.5 | (g.27477.CDS.28 or g.27477.CDS.5391) or g.27477.CDS.2472 | -
5-Nucleotidase (CMP) | CMP + H2O → Cytidine + phosphate | cytosol | 3.1.3.5, 3.1.3.91 | g.27477.CDS.2452 | -
5-Nucleotidase (dTMP) | dTMP + H2O → phosphate + Thymidine | cytosol | 3.1.3.35, 3.1.3.5, 3.1.3.89 | g.27477.CDS.2452 | -
P1,P4-Bis(5-nucleosyl)-tetraphosphate nucleotidohydrolase | H2O + P1,P4-Bis(5-uridyl) tetraphosphate; UppppU ⇌ 2 H+ + UMP + UTP | cytosol | - | g.27477.CDS.6067 or g.27477.CDS.2563 or g.27477.CDS.1947 | -
5-Nucleotidase (UMP) | H2O + UMP → phosphate + Uridine | cytosol | 3.1.3.5 | g.27477.CDS.2452 | -
5, 6-Dihydrouracil:NAD+ Oxidoreductase | 5,6-dihydrouracil + NAD+ → H+ + NADH + uracil | cytosol | - | g.27477.CDS.483 | -

Genes: g.27477.CDS.2037, g.27477.CDS.5391, g.27477.CDS.28, g.27477.CDS.2472, g.27477.CDS.3445, g.27477.CDS.5831, g.27477.CDS.1406, g.27477.CDS.312, g.27477.CDS.3816, g.27477.CDS.768, g.27477.CDS.2057, g.27477.CDS.5983, g.27477.CDS.5407, g.27477.CDS.533, g.27477.CDS.1489, g.27477.CDS.2452, g.27477.CDS.935, g.27477.CDS.3177, g.27477.CDS.3268, g.27477.CDS.4841, g.27477.CDS.1560, g.27477.CDS.5478, g.27477.CDS.3359, g.27477.CDS.6067, g.27477.CDS.2563, g.27477.CDS.1947, g.27477.CDS.483